# Cardiolipin Biosynthesis CL(16:1(9Z)/18:1(9Z)/20:4(5Z,8Z,11Z,14Z)/18:1(11Z)) (SMP0069166, PW070179)

Organism: Mus musculus
Category: Metabolic

## Summary
Cardiolipin (CL) is an important component of the inner mitochondrial membrane where it constitutes about 20% of the total lipid composition. It is essential for the optimal function of numerous enzymes that are involved in mitochondrial energy metabolism (Wikipedia). Cardiolipin biosynthesis occurs mainly in the mitochondria, but there also exists an alternative synthesis route for CDP-diacylglycerol that takes place in the endoplasmic reticulum. This second route may supplement this pathway. All membrane-localized enzymes are coloured dark green in the image. First, dihydroxyacetone phosphate (or glycerone phosphate) from glycolysis is used by the cytosolic enzyme glycerol-3-phosphate dehydrogenase [NAD(+)] to synthesize sn-glycerol 3-phosphate. Second, the mitochondrial outer membrane enzyme glycerol-3-phosphate acyltransferase esterifies an acyl-group to the sn-1 position of sn-glycerol 3-phosphate to form 1-acyl-sn-glycerol 3-phosphate (lysophosphatidic acid or LPA). Third, the enzyme 1-acyl-sn-glycerol-3-phosphate acyltransferase converts LPA into phosphatidic acid (PA or 1,2-diacyl-sn-glycerol 3-phosphate) by esterifying an acyl-group to the sn-2 position of the glycerol backbone. PA is then transferred to the inner mitochondrial membrane to continue cardiolipin synthesis. Fourth, magnesium-dependent phosphatidate cytidylyltransferase catalyzes the conversion of PA into CDP-diacylglycerol. Fifth, CDP-diacylglycerol--glycerol-3-phosphate 3-phosphatidyltransferase synthesizes phosphatidylglycerophosphate (PGP). Sixth, phosphatidylglycerophosphatase and protein-tyrosine phosphatase dephosphorylates PGP to form phosphatidylglycerol (PG). Last, cardiolipin synthase catalyzes the synthesis of cardiolipin by transferring a phosphatidyl group from a second CDP-diacylglycerol to PG. It requires a divalent metal cation cofactor.

## Proteins
Glycerol-3-phosphate acyltransferase 1, mitochondrial (Gpam, Q61586); Phosphatidylglycerophosphatase and protein-tyrosine phosphatase 1 (Ptpmt1, Q66GT5); CDP-diacylglycerol--glycerol-3-phosphate 3-phosphatidyltransferase, mitochondrial (Pgs1, Q8BHF7); Phosphatidate cytidylyltransferase 2 (Cds2, Q99L43); 1-acyl-sn-glycerol-3-phosphate acyltransferase epsilon (Agpat5, Q9D1E8); Cardiolipin synthase (CMP-forming) (Crls1, Q80ZM8); Glycerol-3-phosphate dehydrogenase [NAD(+)], cytoplasmic (Gpd1, P13707)

## Metabolites
CDP-DG(16:1(9Z)/18:1(9Z)); CDP-DG(20:4(5Z,8Z,11Z,14Z)/18:1(11Z)); CL(16:1(9Z)/18:1(9Z)/20:4(5Z,8Z,11Z,14Z)/18:1(11Z)); Coenzyme A; Cytidine monophosphate; Cytidine triphosphate; Dihydroxyacetone phosphate; Glycerol 3-phosphate; Hydrogen Ion; LPA(16:1(9Z)/0:0); NAD; NADH; Oleoyl-CoA; PA(16:1(9Z)/18:1(9Z)); PG(16:1(9Z)/18:1(9Z)); PGP(16:1(9Z)/18:1(9Z)); Palmitoleyl-CoA; Phosphate; Pyrophosphate; Water

## Reactions
1. NADH + Dihydroxyacetone phosphate + Hydrogen Ion => NAD + Glycerol 3-phosphate; catalysed by Glycerol-3-phosphate dehydrogenase [NAD(+)], cytoplasmic (Gpd1)
2. Palmitoleyl-CoA + Glycerol 3-phosphate => Coenzyme A + LPA(16:1(9Z)/0:0); catalysed by Glycerol-3-phosphate acyltransferase 1, mitochondrial (Gpam)
3. LPA(16:1(9Z)/0:0) + Oleoyl-CoA => PA(16:1(9Z)/18:1(9Z)) + Coenzyme A; catalysed by 1-acyl-sn-glycerol-3-phosphate acyltransferase epsilon (Agpat5)
4. Transport: PA(16:1(9Z)/18:1(9Z)) [Mitochondrial Outer Membrane] => PA(16:1(9Z)/18:1(9Z)) [Mitochondrial Inner Membrane]
5. PA(16:1(9Z)/18:1(9Z)) + Cytidine triphosphate => Pyrophosphate + CDP-DG(16:1(9Z)/18:1(9Z)); catalysed by Phosphatidate cytidylyltransferase 2 (Cds2); EC 2.7.7.41
6. Glycerol 3-phosphate + CDP-DG(16:1(9Z)/18:1(9Z)) => Cytidine monophosphate + PGP(16:1(9Z)/18:1(9Z)); catalysed by CDP-diacylglycerol--glycerol-3-phosphate 3-phosphatidyltransferase, mitochondrial (Pgs1); EC 2.7.8.5
7. Water + PGP(16:1(9Z)/18:1(9Z)) => PG(16:1(9Z)/18:1(9Z)) + Phosphate; catalysed by Phosphatidylglycerophosphatase and protein-tyrosine phosphatase 1 (Ptpmt1)
8. CDP-DG(20:4(5Z,8Z,11Z,14Z)/18:1(11Z)) + PG(16:1(9Z)/18:1(9Z)) => Cytidine monophosphate + CL(16:1(9Z)/18:1(9Z)/20:4(5Z,8Z,11Z,14Z)/18:1(11Z)); catalysed by Cardiolipin synthase (CMP-forming) (Crls1)

## Linked pathways
Glycolysis via Dihydroxyacetone phosphate